Aminosugar metabolism in Enterococcus faecium E1162
Subsystem of AGORA2 Enterococcus faecium E1162, a genome-scale metabolic model of Enterococcus faecium E1162, version 2.01. It holds 15 reactions and 20 genes.

1. N-Acetylglucosamine Kinase (ACGAMK), EC 2.7.1.59
   N-acetyl-D-glucosamine + ATP => N-acetyl-D-glucosamine 6-phosphate(2-) + ADP + proton  (cytosol)
   Rhea 17420; KEGG R01201; MetaNetX MNXR95249

2. Phosphoacetylglucosamine Mutase (ACGAMPM), EC 5.4.2.3
   N-acetyl-D-glucosamine 6-phosphate(2-) <=> N-Acetyl-D-glucosamine 1-phosphate  (cytosol)
   Genes: EFME1162_RS17055 or deoB [WP_002289199.1]
   MetaNetX MNXR95250

3. UDP-N-Acetylglucosamine Diphosphorylase (UAGDP), EC 2.7.7.23
   N-Acetyl-D-glucosamine 1-phosphate + proton + UTP => Diphosphate + UDP-N-acetyl-alpha-D-glucosamine(2-)  (cytosol)
   Genes: 535206.4.2173_5_4.peg
   MetaNetX MNXR105033

4. UDP-N-acetylglucosamine 2-epimerase (UAG2E), EC 5.1.3.14
   UDP-N-acetyl-alpha-D-glucosamine(2-) <=> UDP-N-acetyl-D-mannosamine  (cytosol)
   MetaNetX MNXR55976

5. beta-1,4-N-acetylmannosaminyltransferase (UACMAMAT), EC 2.4.1.187
   UDP-N-acetyl-D-mannosamine + Undecaprenyl diphospho N-acetyl-glucosamine <=> N-Acetyl-beta-D-mannosaminyl-1,4-N-acetyl-D- glucosaminyldiphosphoundecaprenol + proton + UDP  (cytosol)
   MetaNetX MNXR71097

6. UDP-N-Acetylglucosamine 4-Epimerase (UAG4E), EC 5.1.3.7
   UDP-N-acetyl-alpha-D-glucosamine(2-) <=> UDP-N-acetyl-D-galactosamine(2-)  (cytosol)
   Genes: EFME1162_RS20210 or EFME1162_RS10055 or WP_002289187.1
   MetaNetX MNXR55978

7. UDP-N-acetylglucosamine 1-carboxyvinyltransferase (EC 2.5.1.7) (UAGCVT_r)
   Phosphoenolpyruvate + UDP-N-acetyl-alpha-D-glucosamine(2-) <=> hydrogenphosphate + UDP-N-acetyl-3-O-(1-carboxyvinyl)-D-glucosamine  (cytosol)
   Genes: EFME1162_RS11080 or EFME1162_RS14505 or WP_002289003.1 or E6A31_RS03120 [WP_002294056.1]
   MetaNetX MNXR55980

8. N-Acetylglucosamine-6-Phosphate Deacetylase (AGDC), EC 3.5.1.25
   N-acetyl-D-glucosamine 6-phosphate(2-) + Water => Acetate + D-Glucosamine 6-phosphate  (cytosol)
   Genes: nagA [WP_002289803.1] or EFME1162_RS20960
   Rhea 22939; KEGG R02059; MetaNetX MNXR95528

9. Glucosamine-6-Phosphate Deaminase (G6PDA), EC 3.5.99.6
   D-Glucosamine 6-phosphate + Water => D-Fructose 6-phosphate + Ammonium  (cytosol)
   Genes: EFME1162_RS18250 or nagB [WP_002287787.1]
   Rhea 12175; KEGG R00765; MetaNetX MNXR99905

10. Glutamine-Fructose-6-Phosphate Transaminase (GF6PTA), EC 2.6.1.16
   D-Fructose 6-phosphate + L-glutamine => D-Glucosamine 6-phosphate + L-glutamate  (cytosol)
   Genes: 535206.4.466.peg
   MetaNetX MNXR100107

11. N-acetylmannosamine 6-phosphate epimerase (AMANAPEr), EC 5.1.3.9
   N-acetyl-D-mannosamine 6-phosphate(2-) <=> N-acetyl-D-glucosamine 6-phosphate(2-)  (cytosol)
   Genes: EFME1162_RS15435 or WP_002296684.1
   MetaNetX MNXR81674

12. N-acetylneuraminate synthase (ACNAMS), EC 2.5.1.56, 4.1.3.19
   N-acetyl-D-mannosamine + Water + Phosphoenolpyruvate => N-acetylneuraminate + hydrogenphosphate  (cytosol)
   Genes: metK [WP_002289731.1]
   MetaNetX MNXR26433

13. N-Acetyl-D-Mannosamine Kinase (AMANK), EC 2.7.1.60
   N-acetyl-D-mannosamine + ATP => N-acetyl-D-mannosamine 6-phosphate(2-) + ADP + proton  (cytosol)
   Genes: WP_002296582.1 or EFME1162_RS14520
   Rhea 25256; KEGG R02705; MetaNetX MNXR95805

14. N-Acetylneuraminate 9-Phosphate Pyruvate-Lyase (Pyruvate-Phosphorylating) (ACNAM9PL), EC 2.5.1.57
   N-acetyl-D-mannosamine 6-phosphate(2-) + Water + Phosphoenolpyruvate => N-Acetylneuraminate 9-phosphate + hydrogenphosphate  (cytosol)
   Genes: metK [WP_002289731.1]
   MetaNetX MNXR95288

15. UDPglucosamine 4-epimerase (G4E)
   UDP-glucosamine <=> UDP-galactosamine  (cytosol)
   Genes: WP_002289187.1 or EFME1162_RS20210 or EFME1162_RS10055